392828.3 (emmamglass/ProbioticsAndWomensHealth): Novobiocin biosynthesis
Organism: Actinomadura chibensis
5 reactions and 4 genes.
The model file names no subsystems; reactions are grouped by the subsystem or pathway that their identifiers have in BiGG, VMH, KEGG or MetaCyc, so a group may be only a fragment of its pathway.
Gene identifiers with a prefix, such as ngv:CDO52_02210, appear to be sequence matches in KEGG and can belong to other species.

reaction | equation | compartment | EC | gene rule | PMID
rxn04579_c: rxn04579 | 3-Dimethylallyl-4-hydroxyphenylpyruvate + O2 => 3-Dimethylallyl-4-hydroxymandelic acid + CO2 | cytosol | 1.13.11.83 | ag:AAN65240 | -
rxn07160_c: rxn07160 | O2 + 3-Dimethylallyl-4-hydroxymandelic acid => 3-Dimethylallyl-4-hydroxybenzoate + H2O + CO2 | cytosol | 1.13.12.23 | ag:AAN65240 | -
rxn04588_c: rxn04588 | Descarbamoylnovobiocin + Carbamoylphosphate <=> Novobiocin + Phosphate | cytosol | 2.1.3.12 | ngv:CDO52_02210 | -
rxn07151_c: rxn07151 | L-Prolyl-[pcp] + FAD <=> 2-Pyrroline-2-carboxyl-[pcp] + H+ + FADH2 | cytosol | - | ag:AAG29788 | -
rxn07152_c: rxn07152 | 2-Pyrroline-2-carboxyl-[pcp] <=> Pyrrole-2-carboxyl-[pcp] + 2 H+ | cytosol | - | ag:AAG29787 | -

Genes: ag:AAG29787, ag:AAN65240, ngv:CDO52_02210, ag:AAG29788